Cardiolipin Biosynthesis CL(16:1(9Z)/22:5(7Z,10Z,13Z,16Z,19Z)/22:5(7Z,10Z,13Z,16Z,19Z)/22:5(7Z,10Z,13Z,16Z,19Z)) (SMP0078088, PW079104)

Organism: Bos taurus
Category: Metabolic

Description
Cardiolipin (CL) is an important component of the inner mitochondrial membrane where it constitutes about 20% of the total lipid composition. It is essential for the optimal function of numerous enzymes that are involved in mitochondrial energy metabolism. (Wikipedia) Cardiolipin biosynthesis occurs mainly in the mitochondria, but there also exists an alternative synthesis route for CDP-diacylglycerol that takes place in the endoplasmic reticulum. This second route may supplement this pathway. All membrane-localized enzymes are coloured dark green in the image. First, dihydroxyacetone phosphate (or glycerone phosphate) from glycolysis is used by the cytosolic enzyme glycerol-3-phosphate dehydrogenase [NAD(+)] to synthesize sn-glycerol 3-phosphate. Second, the mitochondrial outer membrane enzyme glycerol-3-phosphate acyltransferase esterifies an acyl-group to the sn-1 position of sn-glycerol 3-phosphate to form 1-acyl-sn-glycerol 3-phosphate (lysophosphatidic acid or LPA). Third, the enzyme 1-acyl-sn-glycerol-3-phosphate acyltransferase converts LPA into phosphatidic acid (PA or 1,2-diacyl-sn-glycerol 3-phosphate) by esterifying an acyl-group to the sn-2 position of the glycerol backbone. PA is then transferred to the inner mitochondrial membrane to continue cardiolipin synthesis. Fourth, magnesium-dependent phosphatidate cytidylyltransferase catalyzes the conversion of PA into CDP-diacylglycerol. Fifth, CDP-diacylglycerol--glycerol-3-phosphate 3-phosphatidyltransferase synthesizes phosphatidylglycerophosphate (PGP). Sixth, phosphatidylglycerophosphatase and protein-tyrosine phosphatase dephosphorylates PGP to form phosphatidylglycerol (PG). Last, cardiolipin synthase catalyzes the synthesis of cardiolipin by transferring a phosphatidyl group from a second CDP-diacylglycerol to PG. It requires a divalent metal cation cofactor.

Steps
1. NADH + Dihydroxyacetone phosphate + Hydrogen Ion => NAD + Glycerol 3-phosphate; catalysed by Glycerol-3-phosphate dehydrogenase [NAD(+)], cytoplasmic (GPD1)
2. Palmitoleyl-CoA + Glycerol 3-phosphate => Coenzyme A + LPA(16:1(9Z)/0:0); catalysed by Dihydroxyacetone phosphate acyltransferase (GNPAT)
3. Clupanodonoyl-CoA + LPA(16:1(9Z)/0:0) => Coenzyme A + PA(16:1(9Z)/22:5(7Z,10Z,13Z,16Z,19Z)); catalysed by 1-acyl-sn-glycerol-3-phosphate acyltransferase delta (AGPAT4)
4. Transport: PA(16:1(9Z)/22:5(7Z,10Z,13Z,16Z,19Z)) [Mitochondrial Outer Membrane] => PA(16:1(9Z)/22:5(7Z,10Z,13Z,16Z,19Z)) [Mitochondrial Inner Membrane]
5. PA(16:1(9Z)/22:5(7Z,10Z,13Z,16Z,19Z)) + Cytidine triphosphate => Pyrophosphate + CDP-DG(16:1(9Z)/22:5(7Z,10Z,13Z,16Z,19Z)); catalysed by Phosphatidate cytidylyltransferase 2 (CDS2); EC 2.7.7.41
6. Glycerol 3-phosphate + CDP-DG(16:1(9Z)/22:5(7Z,10Z,13Z,16Z,19Z)) => Cytidine monophosphate + PGP(16:1(9Z)/22:5(7Z,10Z,13Z,16Z,19Z)); catalysed by CDP-diacylglycerol--glycerol-3-phosphate 3-phosphatidyltransferase, mitochondrial (PGS1); EC 2.7.8.5
7. PGP(16:1(9Z)/22:5(7Z,10Z,13Z,16Z,19Z)) + Water => PG(16:1(9Z)/22:5(7Z,10Z,13Z,16Z,19Z)) + Phosphate; catalysed by Protein tyrosine phosphatase, mitochondrial 1 (PTPMT1)
8. CDP-DG(22:5(7Z,10Z,13Z,16Z,19Z)/22:5(7Z,10Z,13Z,16Z,19Z)) + PG(16:1(9Z)/22:5(7Z,10Z,13Z,16Z,19Z)) => Cytidine monophosphate + CL(16:1(9Z)/22:5(7Z,10Z,13Z,16Z,19Z)/22:5(7Z,10Z,13Z,16Z,19Z)/22:5(7Z,10Z,13Z,16Z,19Z)); catalysed by CRLS1 protein (CRLS1)

Linked pathways
Glycolysis via Dihydroxyacetone phosphate

Proteins
Glycerol-3-phosphate dehydrogenase [NAD(+)], cytoplasmic (GPD1, Q5EA88); Phosphatidate cytidylyltransferase 2 (CDS2, A0JNC1); Dihydroxyacetone phosphate acyltransferase (GNPAT, A4IF87); CDP-diacylglycerol--glycerol-3-phosphate 3-phosphatidyltransferase, mitochondrial (PGS1, Q2KJ28); CRLS1 protein (CRLS1, A5PJS7); Protein tyrosine phosphatase, mitochondrial 1 (PTPMT1, Q2NKZ7); 1-acyl-sn-glycerol-3-phosphate acyltransferase delta (AGPAT4, Q5E9R2)

Metabolites
CDP-DG(16:1(9Z)/22:5(7Z,10Z,13Z,16Z,19Z)); CDP-DG(22:5(7Z,10Z,13Z,16Z,19Z)/22:5(7Z,10Z,13Z,16Z,19Z)); CL(16:1(9Z)/22:5(7Z,10Z,13Z,16Z,19Z)/22:5(7Z,10Z,13Z,16Z,19Z)/22:5(7Z,10Z,13Z,16Z,19Z)); Clupanodonoyl-CoA; Coenzyme A; Cytidine monophosphate; Cytidine triphosphate; Dihydroxyacetone phosphate; Glycerol 3-phosphate; Hydrogen Ion; LPA(16:1(9Z)/0:0); NAD; NADH; PA(16:1(9Z)/22:5(7Z,10Z,13Z,16Z,19Z)); PG(16:1(9Z)/22:5(7Z,10Z,13Z,16Z,19Z)); PGP(16:1(9Z)/22:5(7Z,10Z,13Z,16Z,19Z)); Palmitoleyl-CoA; Phosphate; Pyrophosphate; Water